# Degradation of aromatic compounds - Candidatus Blochmanniella camponoti
KEGG pathway bhb01220
Organism: Candidatus Blochmanniella camponoti (Prokaryotes > Bacteria > Enterobacteria > Blochmanniella)
Derived from the reference map by orthology, which does not show that the pathway is active here.
Class: Pathway map

## Reactions
* Phenol => 4-Hydroxybenzoate. 4-Hydroxybenzoate <=> Phenol + CO2 (R01238, EC 4.1.1.61). Catalysed by flavin prenyltransferase: M9394_00200.
